E. coli iJR904 (bioasp/meneco-pp): Lipopolysaccharide Biosynthesis / Recycling
Organism: an organism or community that the file does not name
16 reactions.
The model file names no subsystems; reactions are grouped by the subsystem or pathway that their identifiers have in BiGG, VMH, KEGG or MetaCyc, so a group may be only a fragment of its pathway.

reaction | equation | compartment | EC | gene rule | PMID
EDTXS2: Endotoxin Synthesis (myristoyl transferase) | KDO(2)-lipid IV(A) with laurate + Myristoyl-ACP (n-C14:0ACP) -> KDO(2)-lipid (A) + ACP | cytosol | 2.3.1.243 | - | -
UAGAAT: UDP-N-acetylglucosamine acyltransferase | (R)-3-Hydroxytetradecanoyl-[acyl-carrier protein] + UDP-N-acetyl-D-glucosamine <-> UDP-3-O-(3-hydroxytetradecanoyl)-N-acetylglucosamine + ACP | cytosol | 2.3.1.129 | - | -
UHGADA: UDP-3-O-acetylglucosamine deacetylase | H2O + UDP-3-O-(3-hydroxytetradecanoyl)-N-acetylglucosamine -> Acetate + UDP-3-O-(3-hydroxytetradecanoyl)-D-glucosamine | cytosol | 3.5.1.108 | - | -
U23GAAT: UDP-3-O-(3-hydroxymyristoyl)glucosamine acyltransferase | (R)-3-Hydroxytetradecanoyl-[acyl-carrier protein] + UDP-3-O-(3-hydroxytetradecanoyl)-D-glucosamine -> H+ + UDP-2,3-bis(3-hydroxytetradecanoyl)glucosamine + ACP | cytosol | 2.3.1.191 | - | -
LPADSS: Lipid A disaccaride synthase | 2,3-Bis(3-hydroxytetradecanoyl)-beta-D-glucosaminyl 1-phosphate + UDP-2,3-bis(3-hydroxytetradecanoyl)glucosamine -> H+ + Lipid A Disaccharide + UDP C9H11N2O12P2 | cytosol | 2.4.1.182 | - | -
TDSK: Tetraacyldisaccharide 4'kinase | ATP C10H12N5O13P3 + Lipid A Disaccharide -> ADP C10H12N5O10P2 + 2,3,2'3'-Tetrakis(beta-hydroxymyristoyl)-D-glucosaminyl-1,6-beta-D-glucosamine 1,4'-bisphosphate + H+ | cytosol | 2.7.1.130 | - | -
MOAT: 3-deoxy-D-manno-octulosonic acid transferase | CMP-3-deoxy-D-manno-octulosonate + 2,3,2'3'-Tetrakis(beta-hydroxymyristoyl)-D-glucosaminyl-1,6-beta-D-glucosamine 1,4'-bisphosphate -> H+ + KDO-lipid IV(A) + CMP C9H12N3O8P | cytosol | 2.4.99.12 | - | -
MOAT2: 3-deoxy-D-manno-octulosonic acid transferase | CMP-3-deoxy-D-manno-octulosonate + KDO-lipid IV(A) -> H+ + KDO(2)-lipid IV(A) + CMP C9H12N3O8P | cytosol | 2.4.99.13 | - | -
EDTXS4: Endotoxin Synthesis (myristoyl transferase) | KDO(2)-lipid IV(A) with palmitoleoyl + Myristoyl-ACP (n-C14:0ACP) -> Cold adapted KDO(2)-lipid (A) + ACP | cytosol | - | - | -
KDOCT2: 3-deoxy-manno-octulosonate cytidylyltransferase | CTP C9H12N3O14P3 + 3-Deoxy-D-manno-2-octulosonate -> CMP-3-deoxy-D-manno-octulosonate + Diphosphate | cytosol | 2.7.7.38 | - | -
KDOPS: 3-deoxy -D-manno-octulosonic -acid 8-phosphate synthase | D-Arabinose 5-phosphate + H2O + Phosphoenolpyruvate -> 3-Deoxy-D-manno-octulosonate 8-phosphate + Phosphate | cytosol | 2.5.1.55 | - | -
S7PI: Sedoheptulose 7-phosphate isomerase | Sedoheptulose 7-phosphate -> D-Glycero-D-manno-heptose 7-phosphate | cytosol | 5.3.1.28 | - | -
GMHEPK: D-glycero-D-manno-heptose 7-phosphate kinase | ATP C10H12N5O13P3 + D-Glycero-D-manno-heptose 7-phosphate -> ADP C10H12N5O10P2 + H+ + D-Glycero-D-manno-heptose 1,7-bisphosphate | cytosol | - | - | -
GMHEPPA: D-glycero-D-manno-heptose 1,7-bisphosphate phosphatase | D-Glycero-D-manno-heptose 1,7-bisphosphate + H2O -> D-Glycero-D-manno-heptose 1-phosphate + Phosphate | cytosol | - | - | -
GMHEPAT: D-glycero-D-manno-hepose 1-phosphate adenyltransferase | ATP C10H12N5O13P3 + D-Glycero-D-manno-heptose 1-phosphate + H+ -> Diphosphate + adphep-DD | cytosol | 2.7.7.70 | - | -
AGMHE: ADP-D-glycero-D-manno-heptose epimerase | adphep-DD -> adphep-LD | cytosol | 5.1.3.20 | - | -